One subsystem of Path2Models BMID000000140386, a genome-scale metabolic model of Deinococcus deserti (strain VCD115 / DSM 17065 / LMG 22923): 30 reactions and 48 genes.
The model assigns no subsystems; reactions are grouped by the KEGG pathway of their KEGG reaction, so a group may be only a fragment of its pathway. Arrows are two-way because the pipeline did not curate directions.

1. L-serine hydro-lyase [adding 1-C-(indol-3-yl)glycerol 3-phosphate; L-tryptophan and glyceraldehyde-3-phosphate-forming], EC 4.2.1.20
   H2O + D-glyceraldehyde 3-phosphate + L-tryptophan zwitterion <=> L-serine + (1S,2R)-1-C-(indol-3-yl)glycerol 3-phosphate(2-)  (intracellular)
   Genes: Deide_11750 or Deide_11760 or MetaCyc_GHOM_1334_MONOMER

2. (1S,2R)-1-C-(indol-3-yl)glycerol 3-phosphate D-glyceraldehyde-3-phosphate-lyase, EC 4.1.2.8, 4.2.1.20
   indole + D-glyceraldehyde 3-phosphate <=> (1S,2R)-1-C-(indol-3-yl)glycerol 3-phosphate(2-)  (intracellular)
   Genes: Deide_11750 or MetaCyc_GHOM_1333_MONOMER or MetaCyc_GHOM_1334_MONOMER

3. 1-(2-Carboxyphenylamino)-1-deoxy-D-ribulose-5-phosphate carboxy-lyase(cyclizing), EC 4.1.1.48
   H(+) + 1-(2-carboxylatophenylamino)-1-deoxy-D-ribulose 5-phosphate(3-) <=> CO(2) + H2O + (1S,2R)-1-C-(indol-3-yl)glycerol 3-phosphate(2-)  (intracellular)
   Genes: Deide_14140 or MetaCyc_GHOM_1614_MONOMER

4. prephenate hydro-lyase (decarboxylating; phenylpyruvate-forming), EC 1.3.1.12, 4.2.1.51, 4.2.1.91
   H(+) + prephenate <=> CO(2) + H2O + keto-phenylpyruvate  (intracellular)
   Genes: Deide_11150 or MetaCyc_GHOM_1264_MONOMER

5. L-arogenate hydro-lyase (decarboxylating; L-phenylalanine-forming), EC 4.2.1.51, 4.2.1.91
   H(+) + L-arogenate(1-) <=> CO(2) + H2O + L-phenylalanine  (intracellular)
   Genes: Deide_11150

6. Prephenate:NAD+ oxidoreductase(decarboxylating), EC 1.3.1.12, 1.3.1.43, 1.3.1.52
   prephenate + NAD(+) <=> NADH(2-) + CO(2) + 3-(4-hydroxyphenyl)pyruvate  (intracellular)
   Genes: Deide_10960 or MetaCyc_GHOM_1241_MONOMER

7. L-tyrosine:2-oxoglutarate aminotransferase, EC 2.6.1.1, 2.6.1.5, 2.6.1.57, 2.6.1.9
   2-oxoglutarate + L-tyrosine zwitterion <=> 3-(4-hydroxyphenyl)pyruvate + L-glutamate  (intracellular)
   Genes: Deide_14530 or Deide_02400 or Deide_2p01710 or MetaCyc_GHOM_2500_MONOMER

8. Prephenate:NADP+ oxidoreductase(decarboxylating), EC 1.3.1.13, 1.3.1.43
   CO(2) + 3-(4-hydroxyphenyl)pyruvate + NADPH <=> NADP(+) + prephenate  (intracellular)
   Genes: Deide_10960 or MetaCyc_GHOM_1241_MONOMER

9. Shikimate:NADP+ 3-oxidoreductase, EC 1.1.1.25, 1.1.1.282
   H(+) + NADPH + 3-Dehydroshikimate <=> NADP(+) + shikimate  (intracellular)
   Genes: Deide_10210 or Deide_10760 or Deide_1p01400 or MetaCyc_GHOM_1219_MONOMER or MetaCyc_GHOM_3201_MONOMER or MetaCyc_GHOM_1152_MONOMER

10. ATP:shikimate 3-phosphotransferase, EC 2.7.1.71
   H(+) + 3-phosphoshikimate + ADP <=> ATP + shikimate  (intracellular)
   Genes: Deide_17660 or MetaCyc_GHOM_1904_MONOMER or MetaCyc_GHOM_1997_MONOMER

11. Shikimate:pyrroloquinoline-quinone 3-oxidoreductase, EC 1.1.5.8, 1.1.99.25
   3-Dehydroshikimate + pyrroloquinoline quinol(3-) <=> pyrroloquinoline quinone + shikimate  (intracellular)
   Genes: Deide_10210 or Deide_10760 or Deide_1p01400

12. shikimate:NAD+ 3-oxidoreductase, EC 1.1.1.-, 1.1.1.25, 1.1.1.282
   H(+) + NADH(2-) + 3-Dehydroshikimate <=> shikimate + NAD(+)  (intracellular)
   Genes: Deide_10210 or Deide_10760 or Deide_1p01400

13. L-phenylalanine:NAD+ oxidoreductase (deaminating), EC 1.4.1.20, 1.4.1.9
   H2O + NAD(+) + L-phenylalanine <=> H(+) + NADH(2-) + NH4(+) + keto-phenylpyruvate  (intracellular)
   Genes: Deide_02400 or Deide_14530 or Deide_2p01710

14. chorismate pyruvate-lyase (amino-accepting; anthranilate-forming), EC 4.1.3.27
   H(+) + anthranilate + H2O + pyruvate <=> NH4(+) + chorismate(2-)  (intracellular)
   Genes: Deide_08990 or Deide_09000

15. 5-O-(1-Carboxyvinyl)-3-phosphoshikimate phosphate-lyase (chorismate-forming), EC 4.2.3.5
   chorismate(2-) + phosphate <=> 5-O-(1-carboxylatovinyl)-3-phosphonatoshikimate  (intracellular)
   Genes: Deide_17650 or MetaCyc_GHOM_1996_MONOMER

16. Phosphoenolpyruvate:3-phosphoshikimate 5-O-(1-carboxyvinyl)-transferase, EC 2.5.1.19
   3-phosphoshikimate + phosphoenolpyruvate <=> 5-O-(1-carboxylatovinyl)-3-phosphonatoshikimate + phosphate  (intracellular)
   Genes: Deide_08940 or MetaCyc_GHOM_1017_MONOMER

17. Chorismate pyruvate-lyase (amino-accepting), EC 4.1.3.27
   H(+) + anthranilate + pyruvate + L-glutamate <=> chorismate(2-) + L-glutamine zwitterion  (intracellular)
   Genes: Deide_08990 or Deide_09000 or MetaCyc_GHOM_1022_MONOMER or MetaCyc_GHOM_2067_MONOMER

18. Chorismate pyruvatemutase, EC 5.4.99.5
   chorismate(2-) <=> prephenate  (intracellular)
   Genes: Deide_05640 or MetaCyc_GHOM_633_MONOMER

19. L-Phenylalanine:oxygen oxidoreductase (deaminating), EC 1.4.3.2
   H2O + dioxygen + L-phenylalanine <=> NH4(+) + keto-phenylpyruvate + hydrogen peroxide  (intracellular)
   Genes: Deide_02400 or Deide_14530 or Deide_2p01710

20. L-Tyrosine:oxygen oxidoreductase (deaminating), EC 1.4.3.2
   H(+) + H2O + dioxygen + L-tyrosine zwitterion <=> H(+) + NH4(+) + 3-(4-hydroxyphenyl)pyruvate + hydrogen peroxide  (intracellular)
   Genes: Deide_02400 or Deide_14530 or Deide_2p01710

21. L-tyrosine:pyruvate aminotransferase, EC 2.6.1.58
   pyruvate + L-tyrosine zwitterion <=> 3-(4-hydroxyphenyl)pyruvate + L-alanine zwitterion  (intracellular)
   Genes: Deide_02400 or Deide_14530 or Deide_2p01710

22. L-phenylalanine:pyruvate aminotransferase, EC 2.6.1.58
   pyruvate + L-phenylalanine <=> keto-phenylpyruvate + L-alanine zwitterion  (intracellular)
   Genes: Deide_02400 or Deide_14530 or Deide_2p01710

23. L-Phenylalanine:2-oxoglutarate aminotransferase, EC 2.6.1.1, 2.6.1.24, 2.6.1.42, 2.6.1.5, 2.6.1.57, 2.6.1.58, 2.6.1.60, 2.6.1.7, 2.6.1.9
   2-oxoglutarate + L-phenylalanine <=> keto-phenylpyruvate + L-glutamate  (intracellular)
   Genes: Deide_02400 or Deide_2p01710 or Deide_14530 or MetaCyc_GHOM_1659_MONOMER

24. L-serine hydro-lyase (adding indole; L-tryptophan-forming), EC 4.2.1.122, 4.2.1.20
   H2O + L-tryptophan zwitterion <=> indole + L-serine  (intracellular)
   Genes: Deide_11760 or Deide_11750 or MetaCyc_GHOM_1334_MONOMER

25. Phosphoenolpyruvate:D-erythrose-4-phosphate C-(1-carboxyvinyl)transferase (phosphate hydrolysing, 2-carboxy-2-oxoethyl-forming), EC 2.5.1.54, 4.1.2.15
   H2O + D-erythrose 4-phosphate(2-) + phosphoenolpyruvate <=> 7-phospho-2-dehydro-3-deoxy-D-arabino-heptonate + phosphate  (intracellular)
   Genes: Deide_05640 or Deide_18470 or MetaCyc_GHOM_633_MONOMER or MetaCyc_GHOM_2093_MONOMER

26. 2-Dehydro-3-deoxy-D-arabino-heptonate 7-phosphate phosphate-lyase (cyclyzing), EC 4.2.3.4, 4.6.1.3
   (-)-3-dehydroquinate + phosphate <=> 7-phospho-2-dehydro-3-deoxy-D-arabino-heptonate  (intracellular)
   Genes: Deide_17670 or MetaCyc_GHOM_1998_MONOMER

27. N-(5-Phospho-D-ribosyl)anthranilate:pyrophosphate phosphoribosyl-transferase, EC 2.4.2.18
   anthranilate + 5-phosphoribosyl diphosphate <=> diphosphate(3-) + N-(5-phosphonato-beta-D-ribosyl)anthranilate  (intracellular)
   Genes: Deide_09010 or MetaCyc_GHOM_1023_MONOMER or MetaCyc_GHOM_1024_MONOMER

28. N-(5-Phospho-beta-D-ribosyl)anthranilate ketol-isomerase, EC 5.3.1.24
   N-(5-phosphonato-beta-D-ribosyl)anthranilate <=> 1-(2-carboxylatophenylamino)-1-deoxy-D-ribulose 5-phosphate(3-)  (intracellular)
   Genes: Deide_23321 or MetaCyc_GHOM_2633_MONOMER

29. 3-Dehydroquinate hydro-lyase, EC 4.2.1.10
   H2O + 3-Dehydroshikimate <=> (-)-3-dehydroquinate  (intracellular)
   Genes: Deide_17680 or Deide_1p01350 or MetaCyc_GHOM_3196_MONOMER or MetaCyc_GHOM_1999_MONOMER

30. 3-dehydroshikimate hydro-lyase, EC 4.2.1.118
   3-Dehydroshikimate <=> H2O + 3,4-dihydroxybenzoate  (intracellular)
   Genes: MetaCyc_GHOM_3200_MONOMER

Genes: Deide_11750, Deide_11760, MetaCyc_GHOM_1334_MONOMER, Deide_14530, Deide_02400, Deide_2p01710, MetaCyc_GHOM_2500_MONOMER, MetaCyc_GHOM_1659_MONOMER, Deide_05640, Deide_18470, MetaCyc_GHOM_633_MONOMER, MetaCyc_GHOM_2093_MONOMER, Deide_17650, MetaCyc_GHOM_1996_MONOMER, MetaCyc_GHOM_1333_MONOMER, Deide_14140, MetaCyc_GHOM_1614_MONOMER, Deide_23321, MetaCyc_GHOM_2633_MONOMER, Deide_09010, MetaCyc_GHOM_1023_MONOMER, MetaCyc_GHOM_1024_MONOMER, Deide_08990, Deide_09000, MetaCyc_GHOM_1022_MONOMER, MetaCyc_GHOM_2067_MONOMER, Deide_11150, MetaCyc_GHOM_1264_MONOMER, Deide_10960, MetaCyc_GHOM_1241_MONOMER, Deide_08940, MetaCyc_GHOM_1017_MONOMER, Deide_17660, MetaCyc_GHOM_1904_MONOMER, MetaCyc_GHOM_1997_MONOMER, Deide_10210, Deide_10760, Deide_1p01400, MetaCyc_GHOM_1219_MONOMER, MetaCyc_GHOM_3201_MONOMER, MetaCyc_GHOM_1152_MONOMER, Deide_17680, Deide_1p01350, MetaCyc_GHOM_3196_MONOMER, MetaCyc_GHOM_1999_MONOMER, Deide_17670, MetaCyc_GHOM_1998_MONOMER, MetaCyc_GHOM_3200_MONOMER

Subsystem: Phenylalanine, tyrosine and tryptophan biosynthesis